# Metabolic pathways - Trichoderma atroviride (part 10 of 10)
KEGG pathway tatv01100
Organism: Trichoderma atroviride (Eukaryotes > Fungi > Ascomycetes > Sordariomycetes)
Projected from a reference pathway through KEGG orthologs, so not all of it need apply to this organism.

[Further reactions]
* Aminoacetone <=> Methylglyoxal. Aminoacetone + H2O + Oxygen <=> Methylglyoxal + Ammonia + Hydrogen peroxide (R02529, EC 1.4.3.21, 1.4.3.4). Catalysed by monoamine oxidase: TrAtP1_009030, TrAtP1_009186; primary-amine oxidase: TrAtP1_002255, TrAtP1_007046, TrAtP1_012926.
* Phylloquinone <=> Phylloquinol. Phylloquinone + NADH + H+ <=> Phylloquinol + NAD+ (R03816, EC 1.6.5.2). Catalysed by NAD(P)H dehydrogenase (quinone): TrAtP1_006070.
* Tryparedoxin <=> Tryparedoxin disulfide. 2'-Deoxyribonucleoside diphosphate + Tryparedoxin disulfide + H2O <=> Ribonucleoside diphosphate + Tryparedoxin (R08363, EC 1.17.4.1). Catalysed by ribonucleoside-diphosphate reductase subunit M1: TrAtP1_000489; ribonucleoside-diphosphate reductase subunit M2: TrAtP1_010011.
* Protein lysine <=> Protein N6-methyl-L-lysine. Protein lysine + S-Adenosyl-L-methionine <=> Protein N6-methyl-L-lysine + S-Adenosyl-L-homocysteine (R03875, EC 2.1.1.354, 2.1.1.355, 2.1.1.359, 2.1.1.360). Catalysed by [histone H3]-lysine4 N-trimethyltransferase ASH1L: TrAtP1_002027 (90958915); [histone H3]-lysine9 N-trimethyltransferase SUV39H: TrAtP1_002976 (25775236); [histone H3]-lysine4 N-trimethyltransferase SETD1: TrAtP1_011031 (25776840); [histone H3]-lysine79 N-trimethyltransferase: TrAtP1_009592 (25785146); [histone H3]-lysine36 N-trimethyltransferase: TrAtP1_012723 (25778476).
* Protein N6-methyl-L-lysine <=> Protein N6,N6-dimethyl-L-lysine. S-Adenosyl-L-methionine + Protein N6-methyl-L-lysine <=> S-Adenosyl-L-homocysteine + Protein N6,N6-dimethyl-L-lysine (R04866, EC 2.1.1.354, 2.1.1.355, 2.1.1.359, 2.1.1.360, 2.1.1.362). Catalysed by [histone H3]-lysine4 N-trimethyltransferase ASH1L: TrAtP1_002027; [histone H3]-lysine9 N-trimethyltransferase SUV39H: TrAtP1_002976; [histone H3]-lysine4 N-trimethyltransferase SETD1: TrAtP1_011031; [histone H3]-lysine79 N-trimethyltransferase: TrAtP1_009592; [histone H4]-N-methyl-L-lysine20 N-methyltransferase: TrAtP1_005057 (25780464); [histone H3]-lysine36 N-trimethyltransferase: TrAtP1_012723.
* Protein N6,N6-dimethyl-L-lysine <=> Protein N6,N6,N6-trimethyl-L-lysine. S-Adenosyl-L-methionine + Protein N6,N6-dimethyl-L-lysine <=> S-Adenosyl-L-homocysteine + Protein N6,N6,N6-trimethyl-L-lysine (R04867, EC 2.1.1.354, 2.1.1.355, 2.1.1.359, 2.1.1.360). Catalysed by [histone H3]-lysine4 N-trimethyltransferase ASH1L: TrAtP1_002027; [histone H3]-lysine9 N-trimethyltransferase SUV39H: TrAtP1_002976; [histone H3]-lysine4 N-trimethyltransferase SETD1: TrAtP1_011031; [histone H3]-lysine79 N-trimethyltransferase: TrAtP1_009592; [histone H3]-lysine36 N-trimethyltransferase: TrAtP1_012723.
* Glutaminyl-tRNA <=> L-Glutamyl-tRNA(Gln). Glutaminyl-tRNA + L-Glutamate + Orthophosphate + ADP <=> L-Glutamyl-tRNA(Gln) + L-Glutamine + ATP + H2O (R03905, EC 6.3.5.7). Catalysed by aspartyl-tRNA(Asn)/glutamyl-tRNA(Gln) amidotransferase subunit A: TrAtP1_012936 (25776143); aspartyl-tRNA(Asn)/glutamyl-tRNA(Gln) amidotransferase subunit B: TrAtP1_008359 (25785418).
* 3-Hydroxyisovaleryl-CoA <=> 3-Methylcrotonyl-CoA. 3-Hydroxyisovaleryl-CoA <=> 3-Methylcrotonyl-CoA + H2O (R04137, EC 4.2.1.17). Catalysed by enoyl-CoA hydratase: TrAtP1_013019, TrAtP1_004563.
* Globoside <=> alpha-D-Galactosyl-(1->4)-beta-D-galactosyl-(1->4)-beta-D-glucosyl-(1<->1)-ceramide. alpha-D-Galactosyl-(1->4)-beta-D-galactosyl-(1->4)-beta-D-glucosyl-(1<->1)-ceramide + N-Acetyl-D-galactosamine <=> Globoside + H2O (R04184, EC 3.2.1.52). Catalysed by hexosaminidase: TrAtP1_003964, TrAtP1_002234, TrAtP1_013240.
* alpha-D-Galactosyl-(1->4)-beta-D-galactosyl-(1->4)-beta-D-glucosyl-(1<->1)-ceramide <=> Lactosylceramide. alpha-D-Galactosyl-(1->4)-beta-D-galactosyl-(1->4)-beta-D-glucosyl-(1<->1)-ceramide + H2O <=> D-Galactose + Lactosylceramide (R03618, EC 3.2.1.22). Catalysed by alpha-galactosidase: TrAtP1_011411, TrAtP1_010689, TrAtP1_005776, TrAtP1_007697, TrAtP1_012356, TrAtP1_010724, TrAtP1_002692.
* (2S,3S)-3-Hydroxy-2-methylbutanoyl-CoA <=> 2-Methylacetoacetyl-CoA. (2S,3S)-3-Hydroxy-2-methylbutanoyl-CoA + NAD+ <=> 2-Methylacetoacetyl-CoA + NADH + H+ (R04203, EC 1.1.1.35). Catalysed by 3-hydroxyacyl-CoA dehydrogenase: TrAtP1_005426.
* (2S,3S)-3-Hydroxy-2-methylbutanoyl-CoA <=> 2-Methylbut-2-enoyl-CoA. (2S,3S)-3-Hydroxy-2-methylbutanoyl-CoA <=> 2-Methylbut-2-enoyl-CoA + H2O (R04204, EC 4.2.1.17). Catalysed by enoyl-CoA hydratase: TrAtP1_013019, TrAtP1_004563.
* 2-Methylbut-2-enoyl-CoA <=> (S)-2-Methylbutanoyl-CoA. (S)-2-Methylbutanoyl-CoA + Acceptor <=> 2-Methylbut-2-enoyl-CoA + Reduced acceptor (R03172, EC 1.3.8.5, 1.3.8.7). Catalysed by acyl-CoA dehydrogenase: TrAtP1_008216; short-chain 2-methylacyl-CoA dehydrogenase: TrAtP1_007386.
* 2-Aminoethylphosphonate <=> CMP-2-aminoethylphosphonate. CTP + 2-Aminoethylphosphonate <=> Diphosphate + CMP-2-aminoethylphosphonate (R04247, EC 2.7.7.14). Catalysed by ethanolamine-phosphate cytidylyltransferase: TrAtP1_007097.
* CMP-2-aminoethylphosphonate <=> Diacylglyceryl-2-aminoethylphosphonate. CMP-2-aminoethylphosphonate + 1,2-Diacyl-sn-glycerol <=> CMP + Diacylglyceryl-2-aminoethylphosphonate (R04920, EC 2.7.8.1). Catalysed by ethanolaminephosphotransferase: TrAtP1_001837, TrAtP1_006672.
* trans-3-Hydroxy-L-proline <=> 1-Pyrroline-2-carboxylate. trans-3-Hydroxy-L-proline <=> 1-Pyrroline-2-carboxylate + H2O (R04374, EC 4.2.1.77). Catalysed by trans-L-3-hydroxyproline dehydratase: TrAtP1_002537 (25778035).
* O-1-Alk-1-enyl-2-acyl-sn-glycero-3-phosphoethanolamine <=> 1-Alkenyl-2-acylglycerol. O-1-Alk-1-enyl-2-acyl-sn-glycero-3-phosphoethanolamine + H2O <=> 1-Alkenyl-2-acylglycerol + Ethanolamine phosphate (R07381, EC 3.1.4.3). Catalysed by phospholipase C: TrAtP1_003121.
* O-1-Alk-1-enyl-2-acyl-sn-glycero-3-phosphoethanolamine <=> 1-Alkenyl-2-acylglycerol. O-1-Alk-1-enyl-2-acyl-sn-glycero-3-phosphoethanolamine + CMP <=> 1-Alkenyl-2-acylglycerol + CDP-ethanolamine (R07384, EC 2.7.8.1). Catalysed by ethanolaminephosphotransferase: TrAtP1_001837, TrAtP1_006672.
* O-1-Alk-1-enyl-2-acyl-sn-glycero-3-phosphoethanolamine <=> 2-Acyl-1-(1-alkenyl)-sn-glycero-3-phosphate. O-1-Alk-1-enyl-2-acyl-sn-glycero-3-phosphoethanolamine + H2O <=> 2-Acyl-1-(1-alkenyl)-sn-glycero-3-phosphate + Ethanolamine (R07385, EC 3.1.4.4). Catalysed by phospholipase D1/2: TrAtP1_003430, TrAtP1_001759.
* N-Acetyl-D-galactosaminyl-(N-acetylneuraminyl)-D-galactosyl-D-glucosylceramide <=> GM3. N-Acetyl-D-galactosaminyl-(N-acetylneuraminyl)-D-galactosyl-D-glucosylceramide + H2O <=> GM3 + N-Acetyl-D-galactosamine (R04586, EC 3.2.1.52). Catalysed by hexosaminidase: TrAtP1_003964, TrAtP1_002234, TrAtP1_013240.
* 5-Hydroxyindoleacetaldehyde <=> 5-Hydroxyindoleacetate. 5-Hydroxyindoleacetaldehyde + NAD+ + H2O <=> 5-Hydroxyindoleacetate + H+ + NADH (R04903, EC 1.2.1.3). Catalysed by aldehyde dehydrogenase (NAD+): TrAtP1_012050, TrAtP1_010527, TrAtP1_005700, TrAtP1_004868, TrAtP1_000002, TrAtP1_005221.
* 5-Hydroxykynurenamine <=> 4,6-Dihydroxyquinoline. 5-Hydroxykynurenamine + H2O + Oxygen <=> 4,6-Dihydroxyquinoline + Ammonia + Hydrogen peroxide + H2O (R04908, EC 1.4.3.4). Catalysed by monoamine oxidase: TrAtP1_009030, TrAtP1_009186.
* 5-Hydroxykynurenamine <=> 5-Hydroxykynurenine. 5-Hydroxykynurenamine + CO2 <=> 5-Hydroxykynurenine (R04909, EC 4.1.1.28). Catalysed by aromatic-L-amino-acid/L-tryptophan decarboxylase: TrAtP1_001069.
* Se-Methyl-L-selenocysteine <=> Methaneselenol. Se-Methyl-L-selenocysteine + H2O <=> Pyruvate + Ammonia + Methaneselenol (R09366, EC 4.4.1.1). Catalysed by cystathionine gamma-lyase: TrAtP1_003558.
* L-Selenocysteine <=> L-Selenocystathionine. O-Phosphorylhomoserine + L-Selenocysteine <=> L-Selenocystathionine + Orthophosphate (R04944, EC 2.5.1.48). Catalysed by cystathionine gamma-synthase: TrAtP1_008043, TrAtP1_006740.
* L-Selenocystathionine <=> Selenohomocysteine. L-Selenocystathionine + H2O <=> Selenohomocysteine + Ammonia + Pyruvate (R04941, EC 4.4.1.13). Catalysed by cysteine-S-conjugate beta-lyase: TrAtP1_001104.
* Selenohomocysteine <=> L-Selenomethionine. Selenohomocysteine + 5-Methyltetrahydropteroyltri-L-glutamate <=> L-Selenomethionine + Tetrahydropteroyltri-L-glutamate (R09365, EC 2.1.1.14). Catalysed by 5-methyltetrahydropteroyltriglutamate--homocysteine methyltransferase: TrAtP1_004064.
* L-Selenomethionine <=> Methaneselenol. L-Selenomethionine + H2O <=> Methaneselenol + Ammonia + 2-Oxobutanoate (R04770, EC 4.4.1.1). Catalysed by cystathionine gamma-lyase: TrAtP1_003558.
* L-Selenomethionine <=> Selenomethionyl-tRNA(Met). ATP + L-Selenomethionine + tRNA(Met) <=> AMP + Diphosphate + Selenomethionyl-tRNA(Met) (R04773, EC 6.1.1.10). Catalysed by methionyl-tRNA synthetase: TrAtP1_011555 (25775416), TrAtP1_006926 (25782456).
* L-Selenocysteine <=> L-Selenocystathionine. O-Succinyl-L-homoserine + L-Selenocysteine <=> L-Selenocystathionine + Succinate (R04946, EC 2.5.1.48). Catalysed by cystathionine gamma-synthase: TrAtP1_008043, TrAtP1_006740.
* GA2 <=> Lactosylceramide. GA2 + H2O <=> Lactosylceramide + N-Acetyl-D-galactosamine (R03492, EC 3.2.1.52). Catalysed by hexosaminidase: TrAtP1_003964, TrAtP1_002234, TrAtP1_013240.
* trans-3-Chloroacrylic acid <=> trans-3-Chloroallyl aldehyde. trans-3-Chloroallyl aldehyde + H2O <=> trans-3-Chloroacrylic acid + 2 H+ (R05237, EC 1.2.1.3). Catalysed by aldehyde dehydrogenase (NAD+): TrAtP1_012050, TrAtP1_010527, TrAtP1_005700, TrAtP1_004868, TrAtP1_000002, TrAtP1_005221.
* trans-3-Chloroallyl aldehyde <=> trans-3-Chloro-2-propene-1-ol. trans-3-Chloro-2-propene-1-ol + NAD+ <=> trans-3-Chloroallyl aldehyde + NADH + H+ (R05233, EC 1.1.1.1). Catalysed by S-(hydroxymethyl)glutathione dehydrogenase / alcohol dehydrogenase: TrAtP1_003290; alcohol dehydrogenase, propanol-preferring: TrAtP1_003068, TrAtP1_003731, TrAtP1_005067, TrAtP1_012074.
* cis-3-Chloroacrylic acid <=> cis-3-Chloroallyl aldehyde. cis-3-Chloroallyl aldehyde + H2O <=> cis-3-Chloroacrylic acid + 2 H+ (R05238, EC 1.2.1.3). Catalysed by aldehyde dehydrogenase (NAD+): TrAtP1_012050, TrAtP1_010527, TrAtP1_005700, TrAtP1_004868, TrAtP1_000002, TrAtP1_005221.
* cis-3-Chloroallyl aldehyde <=> cis-3-Chloro-2-propene-1-ol. cis-3-Chloro-2-propene-1-ol + NAD+ <=> cis-3-Chloroallyl aldehyde + NADH + H+ (R05234, EC 1.1.1.1). Catalysed by S-(hydroxymethyl)glutathione dehydrogenase / alcohol dehydrogenase: TrAtP1_003290; alcohol dehydrogenase, propanol-preferring: TrAtP1_003068, TrAtP1_003731, TrAtP1_005067, TrAtP1_012074.
* Chloroacetic acid <=> Chloroacetaldehyde. Chloroacetaldehyde + NAD+ + H2O <=> Chloroacetic acid + NADH + H+ (R05286, EC 1.2.1.3). Catalysed by aldehyde dehydrogenase (NAD+): TrAtP1_012050, TrAtP1_010527, TrAtP1_005700, TrAtP1_004868, TrAtP1_000002, TrAtP1_005221.
* Chloroacetic acid <=> Glycolate. Chloroacetic acid + H2O <=> Glycolate + Hydrochloric acid (R05287, EC 3.8.1.2). Catalysed by 2-haloacid dehalogenase: TrAtP1_008396 (25778544), TrAtP1_006770 (25780569).
* cis-2-Chloro-4-carboxymethylenebut-2-en-1,4-olide <=> 2-Chloromaleylacetate. cis-2-Chloro-4-carboxymethylenebut-2-en-1,4-olide + H2O <=> 2-Chloromaleylacetate (R05511, EC 3.1.1.45). Catalysed by carboxymethylenebutenolidase: TrAtP1_010125, TrAtP1_011642.
* 1-Phosphatidyl-1D-myo-inositol 3,5-bisphosphate <=> 1-Phosphatidyl-1D-myo-inositol 3-phosphate. ATP + 1-Phosphatidyl-1D-myo-inositol 3-phosphate <=> ADP + 1-Phosphatidyl-1D-myo-inositol 3,5-bisphosphate (R05802, EC 2.7.1.150). Catalysed by 1-phosphatidylinositol-3-phosphate 5-kinase: TrAtP1_005978 (25775267).
* L-Allothreonine <=> Glycine. L-Allothreonine <=> Glycine + Acetaldehyde (R06171, EC 4.1.2.48). Catalysed by threonine aldolase: TrAtP1_008393, TrAtP1_012209.
* D-Sorbitol <=> L-Sorbose. D-Sorbitol + NADP+ <=> L-Sorbose + NADPH + H+ (R07346, EC 1.1.1.289). Catalysed by sorbose reductase: TrAtP1_010651, TrAtP1_000059, TrAtP1_011355, TrAtP1_005247 (25783295), TrAtP1_000800 (25784784), TrAtP1_005245.
* 1-(1-Alkenyl)-sn-glycero-3-phosphoethanolamine <=> O-1-Alk-1-enyl-2-acyl-sn-glycero-3-phosphoethanolamine. O-1-Alk-1-enyl-2-acyl-sn-glycero-3-phosphoethanolamine + H2O <=> 1-(1-Alkenyl)-sn-glycero-3-phosphoethanolamine + Carboxylate (R07379, EC 3.1.1.4). Catalysed by TAG lipase / steryl ester hydrolase / phospholipase A2 / LPA acyltransferase: TrAtP1_006165; cytosolic phospholipase A2: TrAtP1_001077.
* (R)-Lipoate <=> Lipoyl-AMP. ATP + (R)-Lipoate <=> Diphosphate + Lipoyl-AMP (R07770, EC 6.3.1.20). Catalysed by lipoate---protein ligase: TrAtP1_009359.
* 4-Fluorocatechol <=> 3-Fluoro-cis,cis-muconate. 4-Fluorocatechol + Oxygen <=> 3-Fluoro-cis,cis-muconate (R08115, EC 1.13.11.1). Catalysed by catechol 1,2-dioxygenase: TrAtP1_000941, TrAtP1_006210.
* 4-Fluoromuconolactone <=> 2-Maleylacetate. 4-Fluoromuconolactone + H2O <=> 2-Maleylacetate + Hydrofluoric acid (R08121, EC 3.1.1.45). Catalysed by carboxymethylenebutenolidase: TrAtP1_010125, TrAtP1_011642.
* 9-cis-Retinal <=> 9-cis-Retinoic acid. 9-cis-Retinal + NAD+ + H2O <=> 9-cis-Retinoic acid + NADH + H+ (R08385, EC 1.2.1.36). Catalysed by retinal dehydrogenase: TrAtP1_002419.
* Phosphatidylinositol-3,4,5-trisphosphate <=> 1-Phosphatidyl-1D-myo-inositol 3,4-bisphosphate. Phosphatidylinositol-3,4,5-trisphosphate + H2O <=> 1-Phosphatidyl-1D-myo-inositol 3,4-bisphosphate + Orthophosphate (R09827, EC 3.1.3.36). Catalysed by inositol polyphosphate 5-phosphatase INPP5B/F: TrAtP1_010731; synaptojanin: TrAtP1_003437.
* Linamarin <=> Acetone cyanohydrin. Linamarin + H2O <=> Acetone cyanohydrin + beta-D-Glucose (R10040, EC 3.2.1.21). Catalysed by beta-glucosidase: TrAtP1_004592, TrAtP1_008199; beta-glucosidase: TrAtP1_012128, TrAtP1_011557, TrAtP1_009092, TrAtP1_004018, TrAtP1_004990, TrAtP1_001275, TrAtP1_002500, TrAtP1_002513, TrAtP1_005239, TrAtP1_005284.
* Nitroalkane <=> Nitrite. Nitroalkane + H2O + Oxygen <=> Aldehyde + Nitrite + Hydrogen peroxide (R10388, EC 1.7.3.1). Catalysed by nitroalkane oxidase: TrAtP1_012672 (25784339).
* Nitroalkane <=> Nitrite. Nitroalkane + H2O + Oxygen <=> Ketone + Nitrite + Hydrogen peroxide (R10389, EC 1.7.3.1). Catalysed by nitroalkane oxidase: TrAtP1_012672.
* 2-Aminoethylphosphonate <=> (2-Amino-1-hydroxyethyl)phosphonate. 2-Aminoethylphosphonate + 2-Oxoglutarate + Oxygen <=> (2-Amino-1-hydroxyethyl)phosphonate + Succinate + CO2 (R10724, EC 1.14.11.46). Catalysed by 2-aminoethylphosphonate dioxygenase: TrAtP1_007077 (25785658).
* L-Rhamnose <=> L-Rhamnono-1,4-lactone. L-Rhamnose + NADP+ <=> L-Rhamnono-1,4-lactone + NADPH + H+ (R10788, EC 1.1.1.377, 1.1.1.378). Catalysed by L-rhamnose 1-dehydrogenase: TrAtP1_001151.
* Very-long-chain (3R)-3-hydroxyacyl-CoA <=> Very-long-chain 3-oxoacyl-CoA. Very-long-chain (3R)-3-hydroxyacyl-CoA + NADP+ <=> Very-long-chain 3-oxoacyl-CoA + NADPH + H+ (R10826, EC 1.1.1.330). Catalysed by 17beta-estradiol 17-dehydrogenase / very-long-chain 3-oxoacyl-CoA reductase: TrAtP1_013026.
* Very-long-chain (3R)-3-hydroxyacyl-CoA <=> Very-long-chain trans-2,3-dehydroacyl-CoA. Very-long-chain (3R)-3-hydroxyacyl-CoA <=> Very-long-chain trans-2,3-dehydroacyl-CoA + H2O (R10827, EC 4.2.1.134). Catalysed by very-long-chain (3R)-3-hydroxyacyl-CoA dehydratase: TrAtP1_004540 (25782905).
* L-Allothreonine <=> L-2-Amino-3-oxobutanoic acid. L-Allothreonine + NADP+ <=> L-2-Amino-3-oxobutanoic acid + NADPH + H+ (R10851, EC 1.1.1.381). Catalysed by 3-hydroxy acid dehydrogenase / malonic semialdehyde reductase: TrAtP1_005839.
* 1-Phosphatidyl-1D-myo-inositol 3,5-bisphosphate <=> 1-Phosphatidyl-1D-myo-inositol 5-phosphate. 1-Phosphatidyl-1D-myo-inositol 3,5-bisphosphate + H2O <=> 1-Phosphatidyl-1D-myo-inositol 5-phosphate + Orthophosphate (R10928, EC 3.1.3.95). Catalysed by myotubularin-related protein 6/7/8: TrAtP1_010074 (90960670).
* (S)-2-Aminobutanoate <=> 2-Oxobutanoate. (S)-2-Aminobutanoate + 2-Oxoglutarate <=> 2-Oxobutanoate + L-Glutamate (R10991, EC 2.6.1.42). Catalysed by branched-chain amino acid aminotransferase: TrAtP1_007622, TrAtP1_007096, TrAtP1_007675, TrAtP1_011794, TrAtP1_013250.
* (S)-2-Aminobutanoate <=> gamma-L-Glutamyl-L-2-aminobutyrate. ATP + L-Glutamate + (S)-2-Aminobutanoate <=> ADP + Orthophosphate + gamma-L-Glutamyl-L-2-aminobutyrate (R10993, EC 6.3.2.2). Catalysed by glutamate---cysteine ligase catalytic subunit: TrAtP1_004009; glutamate---cysteine ligase regulatory subunit: TrAtP1_004055.
* gamma-L-Glutamyl-L-2-aminobutyrate <=> Ophthalmate. ATP + gamma-L-Glutamyl-L-2-aminobutyrate + Glycine <=> ADP + Orthophosphate + Ophthalmate (R10994, EC 6.3.2.3). Catalysed by glutathione synthase: TrAtP1_004617.
* L-Rhamnose <=> L-Rhamnono-1,4-lactone. L-Rhamnose + NAD+ <=> L-Rhamnono-1,4-lactone + NADH + H+ (R10995, EC 1.1.1.378). Catalysed by L-rhamnose 1-dehydrogenase: TrAtP1_001151.
* (R)-Lipoate <=> Enzyme N6-(lipoyl)lysine. ATP + (R)-Lipoate + [Lipoyl-carrier protein]-L-lysine <=> Protein N6-(lipoyl)lysine + AMP + Diphosphate (R11143, EC 6.3.1.20). Catalysed by lipoate---protein ligase: TrAtP1_009359.
* 1-Phosphatidyl-1D-myo-inositol 3,5-bisphosphate <=> 1-Phosphatidyl-1D-myo-inositol 3-phosphate. 1-Phosphatidyl-1D-myo-inositol 3,5-bisphosphate + H2O <=> 1-Phosphatidyl-1D-myo-inositol 3-phosphate + Orthophosphate (R12124, EC 3.1.3.-). Catalysed by phosphatidylinositol 3,5-bisphosphate 5-phosphatase: TrAtP1_005852 (25780145).
* Polyprenol <=> Dolichol. Dolichol + NADP+ <=> Polyprenol + NADPH + H+ (R12299, EC 1.3.1.94). Catalysed by 3-oxo-5-alpha-steroid 4-dehydrogenase 3 / polyprenol reductase: TrAtP1_004650.
* Dolichal <=> ditrans,polycis-Polyprenal. Dolichal + NADP+ <=> ditrans,polycis-Polyprenal + NADPH + H+ (R13444, EC 1.3.1.94). Catalysed by 3-oxo-5-alpha-steroid 4-dehydrogenase 3 / polyprenol reductase: TrAtP1_004650.
* (R)-Lipoate <=> Lipoylprotein. ATP + (R)-Lipoate + Glycine cleavage system H <=> Lipoylprotein + AMP + Diphosphate (R12433, EC 6.3.1.20). Catalysed by lipoate---protein ligase: TrAtP1_009359.
* Dihydrolipoate <=> Dihydrolipoyl-AMP. ATP + Dihydrolipoate <=> Dihydrolipoyl-AMP + Diphosphate (R12434). Catalysed by lipoate---protein ligase: TrAtP1_009359.
* C22972 <=> C22966 + Hexadecanoic acid. C22972 + H2O <=> C22966 + Hexadecanoic acid (R12687, EC 3.-.-.-). Catalysed by GPI inositol-deacylase: TrAtP1_001116.
* C22966 <=> C22967. C22966 + H2O <=> C22967 + Unsaturated fatty acid (R13395, EC 3.1.1.-). Catalysed by post-GPI attachment to proteins factor 3: TrAtP1_003632.
* Daidzin <=> Daidzein. Daidzin + H2O <=> Daidzein + beta-D-Glucose (R13051, EC 3.2.1.21). Catalysed by beta-glucosidase: TrAtP1_012128, TrAtP1_011557, TrAtP1_009092, TrAtP1_004018, TrAtP1_004990, TrAtP1_001275, TrAtP1_002500, TrAtP1_002513, TrAtP1_005239, TrAtP1_005284.
* beta-D-Fructose 2,6-bisphosphate <=> D-Fructose 6-phosphate. ATP + D-Fructose 6-phosphate <=> ADP + beta-D-Fructose 2,6-bisphosphate (R13202, EC 2.7.1.105). Catalysed by 6-phosphofructo-2-kinase: TrAtP1_005644 (25776235).
* Acyl-[acyl-carrier protein] + Malonyl-[acyl-carrier protein] <=> 3-Oxoacyl-[acyl-carrier protein] + CO2 + Acyl-carrier protein (R02768, EC 2.3.1.179). Catalysed by 3-oxoacyl-[acyl-carrier-protein] synthase II: TrAtP1_004678.

[Other genes on the map]
* TrAtP1_007637 (25780715): (RefSeq) uncharacterized protein [K00411; EC 7.1.1.8]
* TrAtP1_000873 (25781074): ubiquinol-cytochrome c reductase cytochrome c1 subunit [K00413]
* TrAtP1_005736 (25775007): ubiquinol-cytochrome c reductase core subunit 2 [K00415]
* TrAtP1_000949 (25781083): ubiquinol-cytochrome c reductase subunit 6 [K00416]
* TrAtP1_006934 (25786681): ubiquinol-cytochrome c reductase subunit 8 [K00418]
* TrAtP1_003523 (25778900): ubiquinol-cytochrome c reductase subunit 9 [K00419]
* TrAtP1_001450 (25781938): (RefSeq) uncharacterized protein [K00507; EC 1.14.19.1]
* TrAtP1_005099 (25782114): (RefSeq) uncharacterized protein [K00507; EC 1.14.19.1]
* TrAtP1_005614 (25775647): (RefSeq) uncharacterized protein [K01535; EC 7.1.2.1]
* TrAtP1_005304 (25776244): (RefSeq) uncharacterized protein [K01535; EC 7.1.2.1]
* TrAtP1_004493 (25782111): F-type H+-transporting ATP synthase subunit e [K01549]
* TrAtP1_004379 (25775446): F-type H+-transporting ATPase subunit b [K02127]
* TrAtP1_008338 (25781649): F-type H+-transporting ATPase subunit c [K02128]
* TrAtP1_007950 (25775768): F-type H+-transporting ATPase subunit alpha [K02132]
* TrAtP1_012547 (25775383): (RefSeq) uncharacterized protein [K02133; EC 7.1.2.2]
* TrAtP1_004862 (25775434): F-type H+-transporting ATPase subunit delta [K02134]
* TrAtP1_000341 (25780894): F-type H+-transporting ATPase subunit epsilon [K02135]
* TrAtP1_004173 (25782058): F-type H+-transporting ATPase subunit gamma [K02136]
* TrAtP1_005806 (25781250): F-type H+-transporting ATPase subunit O [K02137]
* TrAtP1_012460 (25775859): F-type H+-transporting ATPase subunit d [K02138]
* TrAtP1_005820 (25781245): F-type H+-transporting ATPase subunit f [K02139]
* TrAtP1_006548 (25782403): F-type H+-transporting ATPase subunit g [K02140]
* TrAtP1_000751 (25781045): F-type H+-transporting ATPase subunit h [K02141]
* TrAtP1_012893 (25782723): F-type H+-transporting ATPase subunit j [K02142]
* TrAtP1_003598 (25777944): V-type H+-transporting ATPase subunit H [K02144]
* TrAtP1_011538 (25775889): (RefSeq) uncharacterized protein [K02145; EC 7.1.2.2]
* TrAtP1_004802 (25780007): V-type H+-transporting ATPase subunit d [K02146]
* TrAtP1_005726 (25775642): V-type H+-transporting ATPase subunit B [K02147]
* TrAtP1_005858 (25775846): V-type H+-transporting ATPase subunit D [K02149]
* TrAtP1_008917 (25781750): V-type H+-transporting ATPase subunit E [K02150]
* TrAtP1_001254 (25783550): V-type H+-transporting ATPase subunit F [K02151]
* TrAtP1_008954 (25778560): V-type H+-transporting ATPase subunit G [K02152]
* TrAtP1_001118 (25778810): V-type H+-transporting ATPase subunit e [K02153]
* TrAtP1_005799 (25776225): V-type H+-transporting ATPase subunit a [K02154]
* TrAtP1_002174 (25776533): V-type H+-transporting ATPase 16kDa proteolipid subunit [K02155]
* TrAtP1_012543 (25778811): V-type H+-transporting ATPase 16kDa proteolipid subunit [K02155]
* TrAtP1_013330 (25781523): V-type H+-transporting ATPase 16kDa proteolipid subunit [K02155]
* TrAtP1_002173 (25783983): V-type H+-transporting ATPase 16kDa proteolipid subunit [K02155]
* TrAtP1_003721 (25776093): cytochrome c oxidase assembly protein subunit 11 [K02258]
* TrAtP1_000868 (25781073): cytochrome c oxidase assembly protein subunit 17 [K02260]
* TrAtP1_012550 (25781118): cytochrome c oxidase subunit 4 [K02263]
* TrAtP1_011272 (25779037): cytochrome c oxidase subunit 5a [K02264]
* TrAtP1_005367 (25781312): cytochrome c oxidase subunit 5b [K02265]
* TrAtP1_001894 (25778957): cytochrome c oxidase subunit 6a [K02266]
* TrAtP1_000393 (25778774): cytochrome c oxidase subunit 6b [K02267]
* TrAtP1_001147 (25781982): cytochrome c oxidase subunit 7 [K02269]
* TrAtP1_009400 (25776524): cytochrome c oxidase subunit 7c [K02272]
* TrAtP1_008774 (25778929): (RefSeq) uncharacterized protein [K02564; EC 3.5.99.6]
* TrAtP1_002121 (25778576): MFS transporter, PAT family, solute carrier family 33 (acetyl-CoA transportor), member 1 [K03372; EC 2.3.1.-]
* TrAtP1_001063 (25775689): V-type H+-transporting ATPase 21kDa proteolipid subunit [K03661]
* TrAtP1_009415 (25780041): (RefSeq) uncharacterized protein [K03885; EC 1.6.5.9]
* TrAtP1_009844 (25785190): (RefSeq) uncharacterized protein [K03885; EC 1.6.5.9]
* TrAtP1_005816 (25785527): (RefSeq) uncharacterized protein [K03885; EC 1.6.5.9]
* TrAtP1_005819 (25775847): NADH dehydrogenase (ubiquinone) Fe-S protein 4 [K03937]
* TrAtP1_010990 (25778762): NADH dehydrogenase (ubiquinone) Fe-S protein 5 [K03938]
* TrAtP1_000544 (25780853): NADH dehydrogenase (ubiquinone) Fe-S protein 6 [K03939]
* TrAtP1_012453 (25778818): NADH dehydrogenase (ubiquinone) 1 alpha subcomplex subunit 2 [K03946]
* TrAtP1_001119 (25781117): NADH dehydrogenase (ubiquinone) 1 alpha subcomplex subunit 5 [K03949]
* TrAtP1_000510 (25775736): NADH dehydrogenase (ubiquinone) 1 alpha subcomplex subunit 6 [K03950]
* TrAtP1_012884 (25781382): NADH dehydrogenase (ubiquinone) 1 alpha subcomplex subunit 8 [K03952]
* TrAtP1_008052 (25781605): NADH dehydrogenase (ubiquinone) 1 alpha subcomplex subunit 9 [K03953]
* TrAtP1_006230 (25779061): NADH dehydrogenase (ubiquinone) 1 alpha/beta subcomplex 1, acyl-carrier protein [K03955]
* TrAtP1_012714 (25778869): NADH dehydrogenase (ubiquinone) 1 beta subcomplex subunit 3 [K03959]
* TrAtP1_007067 (25782429): NADH dehydrogenase (ubiquinone) 1 beta subcomplex subunit 7 [K03963]
* TrAtP1_007583 (25780708): NADH dehydrogenase (ubiquinone) 1 beta subcomplex subunit 8 [K03964]
* TrAtP1_008049 (25781603): NADH dehydrogenase (ubiquinone) 1 beta subcomplex subunit 9 [K03965]
* TrAtP1_008031 (25777958): GPI-anchor transamidase subunit GAA1 [K05289]
* TrAtP1_001327 (25775981): GPI-anchor transamidase subunit K [K05290]
* TrAtP1_006158 (25784414): GPI-anchor transamidase subunit S [K05291]
* TrAtP1_002826 (25784203): GPI-anchor transamidase subunit T [K05292]
* TrAtP1_006401 (25776208): GPI-anchor transamidase subunit U [K05293]
* TrAtP1_004198 (90959456): (RefSeq) uncharacterized protein [K05529; EC 2.4.1.232]
* TrAtP1_004154 (25782054): mannan polymerase II complex MNN10 subunit [K05531; EC 2.4.1.-]
* TrAtP1_010280 (25784711): mannan polymerase II complex MNN11 subunit [K05532; EC 2.4.1.-]
* TrAtP1_001106 (25775320): mannan polymerase II complex ANP1 subunit [K05533; EC 2.4.1.-]
* TrAtP1_003761 (25781584): cytochrome c [K08738]
* TrAtP1_007277 (25780669): (RefSeq) uncharacterized protein [K10256; EC 1.14.19.6, 1.14.19.22]
* TrAtP1_006249 (25782351): NADH dehydrogenase (ubiquinone) 1 alpha subcomplex subunit 13 [K11353]
* TrAtP1_012608 (25784288): (RefSeq) uncharacterized protein [K19029; EC 2.7.1.105, 3.1.3.46]
* TrAtP1_011249 (25775083): (RefSeq) uncharacterized protein [K19030; EC 2.7.1.105, 3.1.3.46]
* TrAtP1_007623 (25775820): trehalose 6-phosphate synthase complex regulatory subunit [K22337]
* TrAtP1_009991 (25780586): (RefSeq) uncharacterized protein [K22993; EC 1.14.19.6, 1.14.19.-]
* TrAtP1_006698 (25783785): membrane-bound O-acyltransferase GUP1_2 [K25162]

[Modules complete in this genome]
* Valine/isoleucine biosynthesis, pyruvate => valine / 2-oxobutanoate => isoleucine (M00019)
* Serine biosynthesis, glycerate-3P => serine (M00020)
* Shikimate pathway, phosphoenolpyruvate + erythrose-4P => chorismate (M00022)
* Tryptophan biosynthesis, chorismate => tryptophan (M00023)
* Phenylalanine biosynthesis, chorismate => phenylpyruvate => phenylalanine (M00024)
* Tyrosine biosynthesis, chorismate => HPP => tyrosine (M00025)
* GABA (gamma-Aminobutyrate) shunt (M00027)
* C10-C20 isoprenoid biosynthesis, non-plant eukaryotes (M00367)
* Histidine biosynthesis, PRPP => histidine (M00026)
* Ornithine biosynthesis, glutamate => ornithine (M00028)
* Methionine degradation (M00035)
* Ubiquinone biosynthesis, eukaryotes, 4-hydroxybenzoate + polyprenyl-PP => ubiquinone (M00128)
* De novo purine biosynthesis, PRPP + glutamine => IMP (M00048)
* Adenine ribonucleotide biosynthesis, IMP => ADP,ATP (M00049)
* Guanine ribonucleotide biosynthesis, IMP => GDP,GTP (M00050)
* Pyrimidine ribonucleotide biosynthesis, UMP => UDP/UTP,CDP/CTP (M00052)
* Polyamine biosynthesis, arginine => ornithine => putrescine (M00134)
* Formaldehyde assimilation, xylulose monophosphate pathway (M00344)
* Deoxyribonucleotide biosynthesis, ADP/GDP/CDP/UDP => dATP/dGTP/dCTP/dUTP (M00053)
* Methionine salvage pathway (M00034)
* Leucine degradation, leucine => acetoacetate + acetyl-CoA (M00036)
* beta-Oxidation, acyl-CoA synthesis (M00086)
* C1-unit interconversion, eukaryotes (M00141)
* Cysteine biosynthesis, homocysteine + serine => cysteine (M00338)
* NADH dehydrogenase (ubiquinone) Fe-S protein/flavoprotein complex, mitochondria (M00143)
* Succinate dehydrogenase (ubiquinone) (M00148)
* Citrate cycle, first carbon oxidation, oxaloacetate => 2-oxoglutarate (M00010)
* Glyoxylate cycle (M00012)
* Glycolysis, core module involving three-carbon compounds (M00002)
* Gluconeogenesis, oxaloacetate => fructose-6P (M00003)
* Pentose phosphate pathway (Pentose phosphate cycle) (M00004)
* PRPP biosynthesis, ribose-5P => PRPP (M00005)
* Pentose phosphate pathway, oxidative phase, glucose-6P => ribulose-5P (M00006)
* Glycolysis (Embden-Meyerhof pathway), glucose => pyruvate (M00001)
* Glutathione biosynthesis, glutamate => glutathione (M00118)
* Fatty acid elongation in endoplasmic reticulum (M00415)
* Pentose phosphate pathway, non-oxidative phase, fructose-6P => ribose-5P (M00007)
* Ergocalciferol biosynthesis, FPP => ergosterol/ergocalciferol (M00102)
* Proline biosynthesis, glutamate => proline (M00015)
* Methionine biosynthesis, aspartate => homoserine => methionine (M00017)
* Threonine biosynthesis, aspartate => homoserine => threonine (M00018)
* Biotin biosynthesis, pimeloyl-ACP/CoA => biotin (M00123)
* C5 isoprenoid biosynthesis, mevalonate pathway (M00095)
* Acylglycerol degradation (M00098)
* Sphingosine biosynthesis (M00099)
* Sphingosine degradation (M00100)
* Assimilatory sulfate reduction, sulfate => H2S (M00176)
* UDP-Glc biosynthesis, Glc => UDP-Glc (M00549)
* Glycine cleavage system (M00621)
* Galacturonate degradation, fungi, galacturonate => glycerol (M00630)
* Galactose degradation, Leloir pathway, galactose => alpha-D-glucose-1P (M00632)
* Assimilatory nitrate reduction, nitrate => ammonia (M00531)
* UDP-Gal biosynthesis, Gal => UDP-Gal (M00554)
* N-glycan precursor trimming (M00073)
* Isoleucine biosynthesis, threonine => 2-oxobutanoate => isoleucine (M00570)
* Leucine biosynthesis, 2-oxoisovalerate => 2-oxoisocaproate (M00432)
* Pectin degradation (M00081)
* Fatty acid biosynthesis, initiation (M00082)
* Fatty acid biosynthesis, elongation (M00083)
* Pyruvate oxidation, pyruvate => acetyl-CoA (M00307)
* beta-Oxidation (M00087)
* Triacylglycerol biosynthesis (M00089)
* Phosphatidylcholine (PC) biosynthesis, PE => PC (M00091)
* Phosphatidylethanolamine (PE) biosynthesis, ethanolamine => PE (M00092)
* Phosphatidylethanolamine (PE) biosynthesis, PA => PS => PE (M00093)
* Ceramide biosynthesis (M00094)
* Heme biosynthesis, animals and fungi, glycine => heme (M00868)
* Arginine biosynthesis, ornithine => arginine (M00844)
* Glycogen degradation, glycogen => glucose-6P (M00855)
* Glycogen biosynthesis, glucose-1P => glycogen/starch (M00854)
* Lipoic acid biosynthesis, eukaryotes, octanoyl-ACP => dihydrolipoyl-H (M00882)
* UDP-GlcNAc biosynthesis, eukaryotes, Fru-6P => UDP-GlcNAc (M00892)
* Pyrimidine deoxyribonucleotide biosynthesis, UDP => dTTP (M00938)
* Pyridoxal phosphate biosynthesis, R5P + glyceraldehyde-3P + glutamine => pyridoxal-P (M00916)
* Thiamine biosynthesis, pyridoxal-5P => TMP/thiamine/TPP (M00898)
* Ergothioneine biosynthesis, fungi, histidine => ergothioneine (M01061)
* Ferricrocin biosynthesis, ornithine => ferricrocin (M01070)
* UDP-GlcA/GalA biosynthesis, UDP-Glc => UDP-GlcA => UDP-GalA (M00999)
* UDP-Galf biosynthesis, UDP-Glc => UDP-Galf (M01004)
* GDP-Man biosynthesis, Man => GDP-Man (M01015)
* GDP-Man biosynthesis, Fru-6P => GDP-Man (M01000)
